Caprolactam degradation in Pseudomonas aeruginosa (strain UCBPP-PA14)
Subsystem of Path2Models BMID000000140247, a genome-scale metabolic model of Pseudomonas aeruginosa (strain UCBPP-PA14). It holds 4 reactions and 14 genes.
The model assigns no subsystems; reactions are grouped by the KEGG pathway of their KEGG reaction, so a group may be only a fragment of its pathway. Arrows are two-way because the pipeline did not curate directions.

reaction | equation | compartment | EC | gene rule | PMID
(S)-3-hydroxyacyl-CoA:NAD+ oxidoreductase | H(+) + NADH(2-) + 3-oxoadipyl-CoA(5-) <-> 3-hydroxyadipyl-CoA + NAD(+) | intracellular | 1.1.1.157, 1.1.1.35 | PA14_17860 or PA14_43460 or PA14_71140 or PA14_25080 or PA14_42080 or MetaCyc_GI5K_3398_MONOMER or MetaCyc_GI5K_5585_MONOMER or MetaCyc_GI5K_2032_MONOMER | -
(3S)-3-hydroxyacyl-CoA hydro-lyase | H2O + 2,3-didehydroadipoyl-CoA <-> 3-hydroxyadipyl-CoA | intracellular | 4.2.1.17 | PA14_19740 or PA14_40980 or PA14_41950 or PA14_25080 or PA14_42080 | -
R06943 | FAD + cis-3,4-dehydroadipyl-CoA <-> FADH2 + 2,3-didehydroadipoyl-CoA | intracellular | 1.3.99.- | PA14_43420 | -
6-oxohexanoate:NADP oxidoreductase | H2O + NADP(+) + 6-oxohexanoate <-> 2 H(+) + adipate(2-) + NADPH | intracellular | 1.2.1.4, 1.2.1.63 | PA14_36050 or PA14_48010 | -

Genes: PA14_19740, PA14_40980, PA14_41950, PA14_25080, PA14_42080, PA14_17860, PA14_43460, PA14_71140, MetaCyc_GI5K_3398_MONOMER, MetaCyc_GI5K_5585_MONOMER, MetaCyc_GI5K_2032_MONOMER, PA14_43420, PA14_36050, PA14_48010